One subsystem of iMM904 (bheavner/yeast_models), a genome-scale metabolic model of Saccharomyces cerevisiae S288C: 16 reactions.

1. 6 phospho D glucono 1 5 lactone endoplasmic reticular transport via diffusion
   6 phospho D glucono 1 5 lactone [cytosol] <=> 6 phospho D glucono 1 5 lactone [endoplasmic_Reticulum]

2. ceramide 1 C24 endoplasmic reticular transport
   Ceramide 1 Sphinganinen C240 [cytosol] <=> Ceramide 1 Sphinganinen C240 [endoplasmic_Reticulum]

3. ceramide 1 C26 endoplasmic reticular transport
   Ceramide 1 Sphinganinen C260 [cytosol] <=> Ceramide 1 Sphinganinen C260 [endoplasmic_Reticulum]

4. ceramide 2 C24 endoplasmic reticular transport
   Ceramide 2 Phytosphingosinen C240 [cytosol] <=> Ceramide 2 Phytosphingosinen C240 [endoplasmic_Reticulum]

5. ceramide 2 C26 endoplasmic reticular transport
   Ceramide 2 Phytosphingosinen C260 [cytosol] <=> Ceramide 2 Phytosphingosinen C260 [endoplasmic_Reticulum]

6. dolichol phosphate endoplasmic reticular transport via proton symport
   Dolichol phosphate [cytosol] + H [cytosol] <=> Dolichol phosphate [endoplasmic_Reticulum] + H [endoplasmic_Reticulum]

7. ergosterol endoplasmic reticular transport
   Ergosterol [endoplasmic_Reticulum] <=> Ergosterol [cytosol]

8. Ergosta 5 6 22 24 28 tetraen 3beta ol endoplamic reticular transport
   Ergosta 5 7 22 24 28 tetraen 3beta ol [cytosol] <=> Ergosta 5 7 22 24 28 tetraen 3beta ol [endoplasmic_Reticulum]

9. glucose 6 phosphate endoplasmic reticular transport via diffusion
   D Glucose 6 phosphate [cytosol] <=> D Glucose 6 phosphate [endoplasmic_Reticulum]

10. H2O endoplasmic reticulum transport
   H2O [cytosol] <=> H2O [endoplasmic_Reticulum]

11. mannan endoplasmic reticulum transport via diffusion
   Mannan [cytosol] <=> Mannan [endoplasmic_Reticulum]

12. O2 transport endoplasmic reticulum
   O2 [cytosol] <=> O2 [endoplasmic_Reticulum]

13. phytosphinganine 1 phosphate endoplasmic reticular transport
   Phytosphingosine 1 phosphate [cytosol] => Phytosphingosine 1 phosphate [endoplasmic_Reticulum]

14. sphinganine 1 phosphate endoplasmic reticular transport
   Sphinganine 1 phosphate [cytosol] => Sphinganine 1 phosphate [endoplasmic_Reticulum]

15. Squalene 2 3 epoxide endoplamic reticular transport
   S Squalene 2 3 epoxide [endoplasmic_Reticulum] <=> S Squalene 2 3 epoxide [cytosol]

16. squalene endoplamic reticular transport
   Squalene [cytosol] <=> Squalene [endoplasmic_Reticulum]

Subsystem: Transport  Endoplasmic Reticular